Unassigned in an organism or community that the file does not name (part 2 of 2)
Subsystem of iEco1301_UTI89 (cslavenc/allofbiologyateth), a genome-scale metabolic model of an organism or community that the file does not name. It holds 344 reactions and 47 genes.

- D-Glucosamine 6-phosphate (m_gam6p_e_Extracellular) → D-Glucosamine 6-phosphate (m_gam6p_e_Extracellular_boundary) in the extracellular. D-Glucosamine 6-phosphate exchange, encoded by NONE.
- D-Glucosamine (m_gam_e_Extracellular) → D-Glucosamine (m_gam_e_Extracellular_boundary) in the extracellular. D-Glucosamine exchange, encoded by NONE.
- gamma-butyrobetaine (m_gbbtn_e_Extracellular) → gamma-butyrobetaine (m_gbbtn_e_Extracellular_boundary) in the extracellular. gamma-butyrobetaine exchange, encoded by NONE.
- GDP (m_gdp_e_Extracellular) → GDP (m_gdp_e_Extracellular_boundary) in the extracellular. GDP exchange, encoded by NONE.
- D-Gluconate (m_glcn_e_Extracellular) → D-Gluconate (m_glcn_e_Extracellular_boundary) in the extracellular. D-Gluconate exchange, encoded by NONE.
- D-Glucarate (m_glcr_e_Extracellular) → D-Glucarate (m_glcr_e_Extracellular_boundary) in the extracellular. D-Glucarate exchange, encoded by NONE.
- D-Glucuronate 1-phosphate (m_glcur1p_e_Extracellular) → D-Glucuronate 1-phosphate (m_glcur1p_e_Extracellular_boundary) in the extracellular. D-Glucuronate 1-phosphate exchange, encoded by NONE.
- D-Glucuronate (m_glcur_e_Extracellular) → D-Glucuronate (m_glcur_e_Extracellular_boundary) in the extracellular. D-Glucuronate exchange, encoded by NONE.
- D-Glucose (m_glc_d_e_Extracellular) ⇌ D-Glucose (m_glc_d_e_Extracellular_boundary) in the extracellular. D-Glucose exchange, encoded by NONE.
- L-Glutamine (m_gln_l_e_Extracellular) → L-Glutamine (m_gln_l_e_Extracellular_boundary) in the extracellular. L-Glutamine exchange, encoded by NONE.
- L-Glutamate (m_glu_l_e_Extracellular) → L-Glutamate (m_glu_l_e_Extracellular_boundary) in the extracellular. L-Glutamate exchange, encoded by NONE.
- D-Glyceraldehyde (m_glyald_e_Extracellular) → D-Glyceraldehyde (m_glyald_e_Extracellular_boundary) in the extracellular. D-Glyceraldehyde exchange, encoded by NONE.
- Glycine betaine (m_glyb_e_Extracellular) → Glycine betaine (m_glyb_e_Extracellular_boundary) in the extracellular. Glycine betaine exchange, encoded by NONE.
- Glycerol 2-phosphate (m_glyc2p_e_Extracellular) → Glycerol 2-phosphate (m_glyc2p_e_Extracellular_boundary) in the extracellular. Glycerol 2-phosphate exchange, encoded by NONE.
- Glycerol 3-phosphate (m_glyc3p_e_Extracellular) → Glycerol 3-phosphate (m_glyc3p_e_Extracellular_boundary) in the extracellular. Glycerol 3-phosphate exchange, encoded by NONE.
- Glycolate (m_glyclt_e_Extracellular) → Glycolate (m_glyclt_e_Extracellular_boundary) in the extracellular. Glycolate exchange, encoded by NONE.
- Glycerol (m_glyc_e_Extracellular) → Glycerol (m_glyc_e_Extracellular_boundary) in the extracellular. Glycerol exchange, encoded by NONE.
- (R)-Glycerate (m_glyc_r_e_Extracellular) → (R)-Glycerate (m_glyc_r_e_Extracellular_boundary) in the extracellular. (R)-Glycerate exchange, encoded by NONE.
- Glycine (m_gly_e_Extracellular) → Glycine (m_gly_e_Extracellular_boundary) in the extracellular. Glycine exchange, encoded by NONE.
- GMP (m_gmp_e_Extracellular) → GMP (m_gmp_e_Extracellular_boundary) in the extracellular. GMP exchange, encoded by NONE.
- Guanosine (m_gsn_e_Extracellular) → Guanosine (m_gsn_e_Extracellular_boundary) in the extracellular. Guanosine exchange, encoded by NONE.
- Oxidized glutathione (m_gthox_e_Extracellular) → Oxidized glutathione (m_gthox_e_Extracellular_boundary) in the extracellular. Oxidized glutathione exchange, encoded by NONE.
- Reduced glutathione (m_gthrd_e_Extracellular) → Reduced glutathione (m_gthrd_e_Extracellular_boundary) in the extracellular. Reduced glutathione exchange, encoded by NONE.
- GTP (m_gtp_e_Extracellular) → GTP (m_gtp_e_Extracellular_boundary) in the extracellular. GTP exchange, encoded by NONE.
- Guanine (m_gua_e_Extracellular) → Guanine (m_gua_e_Extracellular_boundary) in the extracellular. Guanine exchange, encoded by NONE.
- Hydrogen peroxide (m_h2o2_e_Extracellular) → Hydrogen peroxide (m_h2o2_e_Extracellular_boundary) in the extracellular. Hydrogen peroxide exchange, encoded by NONE.
- H2O (m_h2o_e_Extracellular) ⇌ H2O (m_h2o_e_Extracellular_boundary) in the extracellular. H2O exchange, encoded by NONE.
- Hydrogen sulfide (m_h2s_e_Extracellular) → Hydrogen sulfide (m_h2s_e_Extracellular_boundary) in the extracellular. Hydrogen sulfide exchange, encoded by NONE.
- H2 (m_h2_e_Extracellular) → H2 (m_h2_e_Extracellular_boundary) in the extracellular. H2 exchange, encoded by NONE.
- hepta-acylated core oligosaccharide lipid A (E. coli) (m_hacolipa_e_Extracellular) → hepta-acylated core oligosaccharide lipid A (E. coli) (m_hacolipa_e_Extracellular_boundary) in the extracellular. hepta-acylated core oligosaccharide lipid A (E. coli) exchange, encoded by NONE.
- hepta-acylated KDO(2)-lipid (A) (m_halipa_e_Extracellular) → hepta-acylated KDO(2)-lipid (A) (m_halipa_e_Extracellular_boundary) in the extracellular. hepta-acylated KDO(2)-lipid (A) exchange, encoded by NONE.
- Hexadecanoate (n-C16:0) (m_hdca_e_Extracellular) → Hexadecanoate (n-C16:0) (m_hdca_e_Extracellular_boundary) in the extracellular. Hexadecanoate (n-C16:0) exchange, encoded by NONE.
- Hexadecenoate (n-C16:1) (m_hdcea_e_Extracellular) → Hexadecenoate (n-C16:1) (m_hdcea_e_Extracellular_boundary) in the extracellular. hexadecenoate (n-C16:1) exchange, encoded by NONE.
- Hg2+ (m_hg2_e_Extracellular) → Hg2+ (m_hg2_e_Extracellular_boundary) in the extracellular. Hg2+ exchange, encoded by NONE.
- L-Histidine (m_his_l_e_Extracellular) → L-Histidine (m_his_l_e_Extracellular_boundary) in the extracellular. L-Histidine exchange, encoded by NONE.
- L-Homoserine (m_hom_l_e_Extracellular) → L-Homoserine (m_hom_l_e_Extracellular_boundary) in the extracellular. L-Homoserine exchange, encoded by NONE.
- Hypoxanthine (m_hxan_e_Extracellular) → Hypoxanthine (m_hxan_e_Extracellular_boundary) in the extracellular. Hypoxanthine exchange, encoded by NONE.
- Hexanoate (n-C6:0) (m_hxa_e_Extracellular) → Hexanoate (n-C6:0) (m_hxa_e_Extracellular_boundary) in the extracellular. Hexanoate (n-C6:0) exchange, encoded by NONE.
- H+ (m_h_e_Extracellular) ⇌ H+ (m_h_e_Extracellular_boundary) in the extracellular. H+ exchange, encoded by NONE.
- L-Idonate (m_idon_l_e_Extracellular) → L-Idonate (m_idon_l_e_Extracellular_boundary) in the extracellular. L-Idonate exchange, encoded by NONE.
- L-Isoleucine (m_ile_l_e_Extracellular) → L-Isoleucine (m_ile_l_e_Extracellular_boundary) in the extracellular. L-Isoleucine exchange, encoded by NONE.
- IMP (m_imp_e_Extracellular) → IMP (m_imp_e_Extracellular_boundary) in the extracellular. IMP exchange, encoded by NONE.
- Indole (m_indole_e_Extracellular) → Indole (m_indole_e_Extracellular_boundary) in the extracellular. Indole exchange, encoded by NONE.
- myo-Inositol (m_inost_e_Extracellular) → myo-Inositol (m_inost_e_Extracellular_boundary) in the extracellular. myo-Inositol exchange, encoded by NONE.
- Inosine (m_ins_e_Extracellular) → Inosine (m_ins_e_Extracellular_boundary) in the extracellular. Inosine exchange, encoded by NONE.
- Isethionic acid (m_isetac_e_Extracellular) → Isethionic acid (m_isetac_e_Extracellular_boundary) in the extracellular. Isethionic acid exchange, encoded by NONE.
- KDO(2)-lipid IV(A) (m_kdo2lipid4_e_Extracellular) → KDO(2)-lipid IV(A) (m_kdo2lipid4_e_Extracellular_boundary) in the extracellular. KDO(2)-lipid IV(A) exchange, encoded by NONE.
- potassium (m_k_e_Extracellular) ⇌ potassium (m_k_e_Extracellular_boundary) in the extracellular. K+ exchange, encoded by NONE.
- D-Lactate (m_lac_d_e_Extracellular) → D-Lactate (m_lac_d_e_Extracellular_boundary) in the extracellular. D-lactate exchange, encoded by NONE.
- L-Lactate (m_lac_l_e_Extracellular) → L-Lactate (m_lac_l_e_Extracellular_boundary) in the extracellular. L-Lactate exchange, encoded by NONE.
- L-alanine-D-glutamate-meso-2,6-diaminoheptanedioate-D-alanine (m_laladglumdapdala_e_Extracellular) → L-alanine-D-glutamate-meso-2,6-diaminoheptanedioate-D-alanine (m_laladglumdapdala_e_Extracellular_boundary) in the extracellular. L-alanine-D-glutamate-meso-2,6-diaminoheptanedioate-D-alanine exchange, encoded by NONE.
- L-alanine-D-glutamate-meso-2,6-diaminoheptanedioate (m_laladglumdap_e_Extracellular) → L-alanine-D-glutamate-meso-2,6-diaminoheptanedioate (m_laladglumdap_e_Extracellular_boundary) in the extracellular. L-alanine-D-glutamate-meso-2,6-diaminoheptanedioate exchange, encoded by NONE.
- Lactose (m_lcts_e_Extracellular) → Lactose (m_lcts_e_Extracellular_boundary) in the extracellular. Lactose exchange, encoded by NONE.
- L-Leucine (m_leu_l_e_Extracellular) → L-Leucine (m_leu_l_e_Extracellular_boundary) in the extracellular. L-Leucine exchange, encoded by NONE.
- cold adapted KDO(2)-lipid (A) (m_lipa_cold_e_Extracellular) → cold adapted KDO(2)-lipid (A) (m_lipa_cold_e_Extracellular_boundary) in the extracellular. cold adapted KDO(2)-lipid (A) exchange, encoded by NONE.
- KDO(2)-lipid (A) (m_lipa_e_Extracellular) → KDO(2)-lipid (A) (m_lipa_e_Extracellular_boundary) in the extracellular. KDO(2)-lipid (A) exchange, encoded by NONE.
- L-Lysine (m_lys_l_e_Extracellular) → L-Lysine (m_lys_l_e_Extracellular_boundary) in the extracellular. L-Lysine exchange, encoded by NONE.
- L-Lyxose (m_lyx_l_e_Extracellular) → L-Lyxose (m_lyx_l_e_Extracellular_boundary) in the extracellular. L-Lyxose exchange, encoded by NONE.
- Maltohexaose (m_malthx_e_Extracellular) → Maltohexaose (m_malthx_e_Extracellular_boundary) in the extracellular. Maltohexaose exchange, encoded by NONE.
- Maltopentaose (m_maltpt_e_Extracellular) → Maltopentaose (m_maltpt_e_Extracellular_boundary) in the extracellular. Maltopentaose exchange, encoded by NONE.
- Maltotriose (m_malttr_e_Extracellular) → Maltotriose (m_malttr_e_Extracellular_boundary) in the extracellular. Maltotriose exchange, encoded by NONE.
- Maltotetraose (m_maltttr_e_Extracellular) → Maltotetraose (m_maltttr_e_Extracellular_boundary) in the extracellular. Maltotetraose exchange, encoded by NONE.
- Maltose (m_malt_e_Extracellular) → Maltose (m_malt_e_Extracellular_boundary) in the extracellular. Maltose exchange, encoded by NONE.
- D-Malate (m_mal_d_e_Extracellular) → D-Malate (m_mal_d_e_Extracellular_boundary) in the extracellular. D-Malate exchange, encoded by NONE.
- L-Malate (m_mal_l_e_Extracellular) → L-Malate (m_mal_l_e_Extracellular_boundary) in the extracellular. L-Malate exchange, encoded by NONE.
- D-Mannose 6-phosphate (m_man6p_e_Extracellular) → D-Mannose 6-phosphate (m_man6p_e_Extracellular_boundary) in the extracellular. D-Mannose 6-phosphate exchange, encoded by NONE.
- 2(alpha-D-Mannosyl)-D-glycerate (m_manglyc_e_Extracellular) → 2(alpha-D-Mannosyl)-D-glycerate (m_manglyc_e_Extracellular_boundary) in the extracellular. 2(alpha-D-Mannosyl)-D-glycerate exchange, encoded by NONE.
- D-Mannose (m_man_e_Extracellular) → D-Mannose (m_man_e_Extracellular_boundary) in the extracellular. D-Mannose exchange, encoded by NONE.
- Melibiose (m_melib_e_Extracellular) → Melibiose (m_melib_e_Extracellular_boundary) in the extracellular. Melibiose exchange, encoded by NONE.
- L-methionine-R-sulfoxide (m_metsox_r_l_e_Extracellular) → L-methionine-R-sulfoxide (m_metsox_r_l_e_Extracellular_boundary) in the extracellular. L-methionine-R-sulfoxide exchange, encoded by NONE.
- L-Methionine Sulfoxide (m_metsox_s_l_e_Extracellular) → L-Methionine Sulfoxide (m_metsox_s_l_e_Extracellular_boundary) in the extracellular. L-Methionine S-oxide exchange, encoded by NONE.
- D-Methionine (m_met_d_e_Extracellular) → D-Methionine (m_met_d_e_Extracellular_boundary) in the extracellular. D-Methionine exchange, encoded by NONE.
- L-Methionine (m_met_l_e_Extracellular) → L-Methionine (m_met_l_e_Extracellular_boundary) in the extracellular. L-Methionine exchange, encoded by NONE.
- magnesium (m_mg2_e_Extracellular) ⇌ magnesium (m_mg2_e_Extracellular_boundary) in the extracellular. Mg exchange, encoded by NONE.
- myo-Inositol hexakisphosphate (m_minohp_e_Extracellular) → myo-Inositol hexakisphosphate (m_minohp_e_Extracellular_boundary) in the extracellular. myo-Inositol hexakisphosphate exchange, encoded by NONE.
- S-Methyl-L-methionine (m_mmet_e_Extracellular) → S-Methyl-L-methionine (m_mmet_e_Extracellular_boundary) in the extracellular. S-Methyl-L-methionine exchange, encoded by NONE.
- Mn2+ (m_mn2_e_Extracellular) ⇌ Mn2+ (m_mn2_e_Extracellular_boundary) in the extracellular. Mn2+ exchange, encoded by NONE.
- D-Mannitol (m_mnl_e_Extracellular) → D-Mannitol (m_mnl_e_Extracellular_boundary) in the extracellular. D-Mannitol exchange, encoded by NONE.
- Molybdate (m_mobd_e_Extracellular) ⇌ Molybdate (m_mobd_e_Extracellular_boundary) in the extracellular. Molybdate exchange, encoded by NONE.
- methanesulfonate (m_mso3_e_Extracellular) → methanesulfonate (m_mso3_e_Extracellular_boundary) in the extracellular. methanesulfonate exchange, encoded by NONE.
- Nitrous oxide (m_n2o_e_Extracellular) → Nitrous oxide (m_n2o_e_Extracellular_boundary) in the extracellular. Nitrous oxide exchange, encoded by NONE.
- Sodium (m_na1_e_Extracellular) → Sodium (m_na1_e_Extracellular_boundary) in the extracellular. Sodium exchange, encoded by NONE.
- Nicotinate (m_nac_e_Extracellular) → Nicotinate (m_nac_e_Extracellular_boundary) in the extracellular. Nicotinate exchange, encoded by NONE.
- Ammonium (m_nh4_e_Extracellular) ⇌ Ammonium (m_nh4_e_Extracellular_boundary) in the extracellular. Ammonia exchange, encoded by NONE.
- nickel (m_ni2_e_Extracellular) → nickel (m_ni2_e_Extracellular_boundary) in the extracellular. Ni2+ exchange, encoded by NONE.
- NMN (m_nmn_e_Extracellular) → NMN (m_nmn_e_Extracellular_boundary) in the extracellular. NMN exchange, encoded by NONE.
- Nitrite (m_no2_e_Extracellular) → Nitrite (m_no2_e_Extracellular_boundary) in the extracellular. Nitrite exchange, encoded by NONE.
- Nitrate (m_no3_e_Extracellular) → Nitrate (m_no3_e_Extracellular_boundary) in the extracellular. Nitrate exchange, encoded by NONE.
- Nitric oxide (m_no_e_Extracellular) → Nitric oxide (m_no_e_Extracellular_boundary) in the extracellular. Nitric oxide exchange, encoded by NONE.
- (O16 antigen)x4 core oligosaccharide lipid A (m_o16a4colipa_e_Extracellular) → (O16 antigen)x4 core oligosaccharide lipid A (m_o16a4colipa_e_Extracellular_boundary) in the extracellular. (O16 antigen)x4 core oligosaccharide lipid A exchange, encoded by NONE.
- Superoxide anion (m_o2s_e_Extracellular) → Superoxide anion (m_o2s_e_Extracellular_boundary) in the extracellular. Superoxide anion exchange, encoded by NONE.
- O2 (m_o2_e_Extracellular) ⇌ O2 (m_o2_e_Extracellular_boundary) in the extracellular. O2 exchange, encoded by NONE.
- octadecanoate (n-C18:0) (m_ocdca_e_Extracellular) → octadecanoate (n-C18:0) (m_ocdca_e_Extracellular_boundary) in the extracellular. octadecanoate (n-C18:0) exchange, encoded by NONE.
- octadecenoate (n-C18:1) (m_ocdcea_e_Extracellular) → octadecenoate (n-C18:1) (m_ocdcea_e_Extracellular_boundary) in the extracellular. octadecenoate (n-C18:1) exchange, encoded by NONE.
- octanoate (n-C8:0) (m_octa_e_Extracellular) → octanoate (n-C8:0) (m_octa_e_Extracellular_boundary) in the extracellular. octanoate (n-C8:0) exchange, encoded by NONE.
- Ornithine (m_orn_e_Extracellular) → Ornithine (m_orn_e_Extracellular_boundary) in the extracellular. Ornithine exchange, encoded by NONE.
- Orotate (m_orot_e_Extracellular) → Orotate (m_orot_e_Extracellular_boundary) in the extracellular. Orotate exchange, encoded by NONE.
- Phenylacetaldehyde (m_pacald_e_Extracellular) → Phenylacetaldehyde (m_pacald_e_Extracellular_boundary) in the extracellular. Phenylacetaldehyde exchange, encoded by NONE.
- Phenethylamine (m_peamn_e_Extracellular) → Phenethylamine (m_peamn_e_Extracellular_boundary) in the extracellular. Phenethylamine exchange, encoded by NONE.
- Protoheme (m_pheme_e_Extracellular) → Protoheme (m_pheme_e_Extracellular_boundary) in the extracellular. Protoheme exchange, encoded by NONE.
- L-Phenylalanine (m_phe_l_e_Extracellular) → L-Phenylalanine (m_phe_l_e_Extracellular_boundary) in the extracellular. L-Phenylalanine exchange, encoded by NONE.
- Phosphate (m_pi_e_Extracellular) ⇌ Phosphate (m_pi_e_Extracellular_boundary) in the extracellular. Phosphate exchange, encoded by NONE.
- (R)-Pantothenate (m_pnto_r_e_Extracellular) → (R)-Pantothenate (m_pnto_r_e_Extracellular_boundary) in the extracellular. (R)-Pantothenate exchange, encoded by NONE.
- Propanal (m_ppal_e_Extracellular) → Propanal (m_ppal_e_Extracellular_boundary) in the extracellular. Propanal exchange, encoded by NONE.
- Propionate (n-C3:0) (m_ppa_e_Extracellular) → Propionate (n-C3:0) (m_ppa_e_Extracellular_boundary) in the extracellular. Propionate exchange, encoded by NONE.
- Phenylpropanoate (m_pppn_e_Extracellular) → Phenylpropanoate (m_pppn_e_Extracellular_boundary) in the extracellular. Phenylpropanoate exchange, encoded by NONE.
- Phosphonate (m_ppt_e_Extracellular) → Phosphonate (m_ppt_e_Extracellular_boundary) in the extracellular. Phosphonate exchange, encoded by NONE.
- L-Prolinylglycine (m_progly_e_Extracellular) → L-Prolinylglycine (m_progly_e_Extracellular_boundary) in the extracellular. L-Prolinylglycine exchange, encoded by NONE.
- L-Proline (m_pro_l_e_Extracellular) → L-Proline (m_pro_l_e_Extracellular_boundary) in the extracellular. L-Proline exchange, encoded by NONE.
- psicoselysine (m_psclys_e_Extracellular) → psicoselysine (m_psclys_e_Extracellular_boundary) in the extracellular. psicoselysine exchange, encoded by NONE.
- O-Phospho-L-serine (m_pser_l_e_Extracellular) → O-Phospho-L-serine (m_pser_l_e_Extracellular_boundary) in the extracellular. O-Phospho-L-serine exchange, encoded by NONE.
- Putrescine (m_ptrc_e_Extracellular) → Putrescine (m_ptrc_e_Extracellular_boundary) in the extracellular. Putrescine exchange, encoded by NONE.
- Pyruvate (m_pyr_e_Extracellular) → Pyruvate (m_pyr_e_Extracellular_boundary) in the extracellular. Pyruvate exchange, encoded by NONE.
- alpha-D-Ribose 5-phosphate (m_r5p_e_Extracellular) → alpha-D-Ribose 5-phosphate (m_r5p_e_Extracellular_boundary) in the extracellular. alpha-D-Ribose 5-phosphate exchange, encoded by NONE.
- D-Ribose (m_rib_d_e_Extracellular) → D-Ribose (m_rib_d_e_Extracellular_boundary) in the extracellular. D-Ribose exchange, encoded by NONE.
- L-Rhamnose (m_rmn_e_Extracellular) → L-Rhamnose (m_rmn_e_Extracellular_boundary) in the extracellular. L-Rhamnose exchange, encoded by NONE.
- D-Sorbitol (m_sbt_d_e_Extracellular) → D-Sorbitol (m_sbt_d_e_Extracellular_boundary) in the extracellular. D-Sorbitol exchange, encoded by NONE.
- D-Serine (m_ser_d_e_Extracellular) → D-Serine (m_ser_d_e_Extracellular_boundary) in the extracellular. D-Serine exchange, encoded by NONE.
- L-Serine (m_ser_l_e_Extracellular) → L-Serine (m_ser_l_e_Extracellular_boundary) in the extracellular. L-Serine exchange, encoded by NONE.
- Shikimate (m_skm_e_Extracellular) → Shikimate (m_skm_e_Extracellular_boundary) in the extracellular. Shikimate exchange, encoded by NONE.
- sulfur dioxide (m_so2_e_Extracellular) → sulfur dioxide (m_so2_e_Extracellular_boundary) in the extracellular. sulfur dioxide exchange, encoded by NONE.
- Sulfite (m_so3_e_Extracellular) → Sulfite (m_so3_e_Extracellular_boundary) in the extracellular. Sulfite exchange, encoded by NONE.
- Sulfate (m_so4_e_Extracellular) ⇌ Sulfate (m_so4_e_Extracellular_boundary) in the extracellular. Sulfate exchange, encoded by NONE.
- Spermidine (m_spmd_e_Extracellular) → Spermidine (m_spmd_e_Extracellular_boundary) in the extracellular. Spermidine exchange, encoded by NONE.
- Succinate (m_succ_e_Extracellular) → Succinate (m_succ_e_Extracellular_boundary) in the extracellular. Succinate exchange, encoded by NONE.
- Sucrose (m_sucr_e_Extracellular) → Sucrose (m_sucr_e_Extracellular_boundary) in the extracellular. Sucrose exchange, encoded by NONE.
- sulfoacetate (m_sulfac_e_Extracellular) → sulfoacetate (m_sulfac_e_Extracellular_boundary) in the extracellular. sulfoacetate exchange, encoded by NONE.
- L-tartrate (m_tartr_l_e_Extracellular) → L-tartrate (m_tartr_l_e_Extracellular_boundary) in the extracellular. L-tartrate exchange, encoded by NONE.
- Taurine (m_taur_e_Extracellular) → Taurine (m_taur_e_Extracellular_boundary) in the extracellular. Taurine exchange, encoded by NONE.
- Thiocyanate (m_tcynt_e_Extracellular) → Thiocyanate (m_tcynt_e_Extracellular_boundary) in the extracellular. Thiocyanate exchange, encoded by NONE.
- Thiamin (m_thm_e_Extracellular) → Thiamin (m_thm_e_Extracellular_boundary) in the extracellular. Thiamin exchange, encoded by NONE.
- L-Threonine O-3-phosphate (m_thrp_e_Extracellular) → L-Threonine O-3-phosphate (m_thrp_e_Extracellular_boundary) in the extracellular. L-Threonine O-3-phosphate exchange, encoded by NONE.
- L-Threonine (m_thr_l_e_Extracellular) → L-Threonine (m_thr_l_e_Extracellular_boundary) in the extracellular. L-Threonine exchange, encoded by NONE.
- Thymidine (m_thymd_e_Extracellular) → Thymidine (m_thymd_e_Extracellular_boundary) in the extracellular. Thymidine exchange, encoded by NONE.
- Thymine (m_thym_e_Extracellular) → Thymine (m_thym_e_Extracellular_boundary) in the extracellular. Thymine exchange, encoded by NONE.
- Trimethylamine N-oxide (m_tmao_e_Extracellular) → Trimethylamine N-oxide (m_tmao_e_Extracellular_boundary) in the extracellular. Trimethylamine N-oxide exchange, encoded by NONE.
- trimethylamine (m_tma_e_Extracellular) → trimethylamine (m_tma_e_Extracellular_boundary) in the extracellular. Trimethylamine exchange, encoded by NONE.
- Trehalose (m_tre_e_Extracellular) → Trehalose (m_tre_e_Extracellular_boundary) in the extracellular. Trehalose exchange, encoded by NONE.
- L-Tryptophan (m_trp_l_e_Extracellular) → L-Tryptophan (m_trp_l_e_Extracellular_boundary) in the extracellular. L-Tryptophan exchange, encoded by NONE.
- Thiosulfate (m_tsul_e_Extracellular) → Thiosulfate (m_tsul_e_Extracellular_boundary) in the extracellular. Thiosulfate exchange, encoded by NONE.
- tetradecanoate (n-C14:0) (m_ttdca_e_Extracellular) → tetradecanoate (n-C14:0) (m_ttdca_e_Extracellular_boundary) in the extracellular. tetradecanoate (n-C14:0) exchange, encoded by NONE.
- tetradecenoate (n-C14:1) (m_ttdcea_e_Extracellular) → tetradecenoate (n-C14:1) (m_ttdcea_e_Extracellular_boundary) in the extracellular. tetradecenoate (n-C14:1) exchange, encoded by NONE.
- tungstate (m_tungs_e_Extracellular) → tungstate (m_tungs_e_Extracellular_boundary) in the extracellular. tungstate exchange, encoded by NONE.
- Tyramine (m_tym_e_Extracellular) → Tyramine (m_tym_e_Extracellular_boundary) in the extracellular. Tyramine exchange, encoded by NONE.
- Phosphotyrosine (m_tyrp_e_Extracellular) → Phosphotyrosine (m_tyrp_e_Extracellular_boundary) in the extracellular. Phosphotyrosine exchange, encoded by NONE.
- L-Tyrosine (m_tyr_l_e_Extracellular) → L-Tyrosine (m_tyr_l_e_Extracellular_boundary) in the extracellular. L-Tyrosine exchange, encoded by NONE.
- UDP-N-acetyl-D-glucosamine (m_uacgam_e_Extracellular) → UDP-N-acetyl-D-glucosamine (m_uacgam_e_Extracellular_boundary) in the extracellular. UDP-N-acetyl-D-glucosamine exchange, encoded by NONE.
- UDP-N-acetyl-D-galactosamine (m_udpacgal_e_Extracellular) → UDP-N-acetyl-D-galactosamine (m_udpacgal_e_Extracellular_boundary) in the extracellular. UDP-N-acetyl-D-galactosamine exchange, encoded by NONE.
- UDPgalactose (m_udpgal_e_Extracellular) → UDPgalactose (m_udpgal_e_Extracellular_boundary) in the extracellular. UDPgalactose exchange, encoded by NONE.
- UDP-D-glucuronate (m_udpglcur_e_Extracellular) → UDP-D-glucuronate (m_udpglcur_e_Extracellular_boundary) in the extracellular. UDP-D-glucuronate exchange, encoded by NONE.
- UDPglucose (m_udpg_e_Extracellular) → UDPglucose (m_udpg_e_Extracellular_boundary) in the extracellular. UDPglucose exchange, encoded by NONE.
- UMP (m_ump_e_Extracellular) → UMP (m_ump_e_Extracellular_boundary) in the extracellular. UMP exchange, encoded by NONE.
- Uracil (m_ura_e_Extracellular) → Uracil (m_ura_e_Extracellular_boundary) in the extracellular. Uracil exchange, encoded by NONE.
- Urea (m_urea_e_Extracellular) → Urea (m_urea_e_Extracellular_boundary) in the extracellular. Urea exchange, encoded by NONE.
- Uridine (m_uri_e_Extracellular) → Uridine (m_uri_e_Extracellular_boundary) in the extracellular. Uridine exchange, encoded by NONE.
- L-Valine (m_val_l_e_Extracellular) → L-Valine (m_val_l_e_Extracellular_boundary) in the extracellular. L-Valine exchange, encoded by NONE.
- Xanthine (m_xan_e_Extracellular) → Xanthine (m_xan_e_Extracellular_boundary) in the extracellular. Xanthine exchange, encoded by NONE.
- Xanthosine 5'-phosphate (m_xmp_e_Extracellular) → Xanthosine 5'-phosphate (m_xmp_e_Extracellular_boundary) in the extracellular. Xanthosine 5'-phosphate exchange, encoded by NONE.
- Xanthosine (m_xtsn_e_Extracellular) → Xanthosine (m_xtsn_e_Extracellular_boundary) in the extracellular. Xanthosine exchange, encoded by NONE.
- L-Xylulose (m_xylu_l_e_Extracellular) → L-Xylulose (m_xylu_l_e_Extracellular_boundary) in the extracellular. L-Xylulose exchange, encoded by NONE.
- D-Xylose (m_xyl_d_e_Extracellular) → D-Xylose (m_xyl_d_e_Extracellular_boundary) in the extracellular. D-Xylose exchange, encoded by NONE.
- Zinc (m_zn2_e_Extracellular) ⇌ Zinc (m_zn2_e_Extracellular_boundary) in the extracellular. Zinc exchange, encoded by NONE.
- flavodoxin (oxidized) + H+ + NADPH → flavodoxin (reduced) + NADP+ in the cytosol. flavodoxin reductase (NADPH) (EC 1.18.1.2), encoded by (UTI89_C0694 and UTI89_C4549) or (UTI89_C3315 and UTI89_C4549).
- FMN + H+ + H2O → Phosphate + Riboflavin in the cytosol. FMN phosphatase, encoded by (UTI89_C0854) or (UTI89_C4414).
- 0.2958 L-Arginine [cytosol] + 0.02702 dGTP [cytosol] + 0.007106 Fe3+ [cytosol] + 0.1776 potassium [cytosol] + 0.000576 CoA [cytosol] + 0.003158 Cu2+ [cytosol] + 0.02617 dTTP [cytosol] + 0.007895 magnesium [cytosol] + 0.003158 Co2+ [cytosol] + 0.2537 L-Threonine [cytosol] + 0.000223 Thiamine diphosphate [cytosol] + 0.000223 S-Adenosyl-L-methionine [cytosol] + 0.1441 UTP [cytosol] + 0.000223 Pyridoxal 5'-phosphate [cytosol] + 0.000447 NADP+ [cytosol] + 0.4505 L-Leucine [cytosol] + 0.2632 L-Glutamine [cytosol] + 0.000223 FAD [cytosol] + 0.1537 L-Methionine [cytosol] + 0.02632 phosphatidylethanolamine (dihexadec-9enoyl, n-C16:1) [cytosol] + 0.3432 L-Lysine [cytosol] + 0.01389 two disacharide linked murein units, pentapeptide crosslinked tetrapeptide (A2pm->D-ala) (middle of chain) [periplasm] + 0.02617 dATP [cytosol] + 0.5137 L-Alanine [cytosol] + 0.6126 Glycine [cytosol] + 5.5e-05 Undecaprenyl diphosphate [cytosol] + 0.1379 L-Tyrosine [cytosol] + 0.2632 L-Glutamate [cytosol] + 0.09158 L-Cysteine [cytosol] + 0.003158 Zinc [cytosol] + 0.003158 Molybdate [cytosol] + 0.2158 L-Serine [cytosol] + 0.000223 2-Octaprenyl-6-hydroxyphenol [cytosol] + 0.2905 L-Isoleucine [cytosol] + 0.011843 Ammonium [cytosol] + 0.4232 L-Valine [cytosol] + 0.001831 NAD+ [cytosol] + 0.2151 GTP [cytosol] + 0.01945 KDO(2)-lipid IV(A) [extracellular] + 0.000223 Riboflavin [cytosol] + 0.003948 Sulfate [cytosol] + 0.007106 Fe2+ [cytosol] + 0.04148 phosphatidylethanolamine (dihexadecanoyl, n-C16:0) [periplasm] + 0.1335 CTP [cytosol] + 0.000223 Siroheme [cytosol] + 0.004737 Chloride [cytosol] + 0.05684 L-Tryptophan [cytosol] + 0.000223 Protoheme [cytosol] + 0.02233 phosphatidylethanolamine (dihexadecanoyl, n-C16:0) [cytosol] + 0.2411 L-Asparagine [cytosol] + 0.004737 Calcium [cytosol] + 0.04889 phosphatidylethanolamine (dihexadec-9enoyl, n-C16:1) [periplasm] + 0.000223 5,6,7,8-Tetrahydrofolate [cytosol] + 0.000223 5,10-Methylenetetrahydrofolate [cytosol] + 54.462 H2O [cytosol] + 0.2411 L-Aspartate [cytosol] + 0.09474 L-Histidine [cytosol] + 59.984 ATP [cytosol] + 0.000223 10-Formyltetrahydrofolate [cytosol] + 0.02702 dCTP [cytosol] + 0.1759 L-Phenylalanine [cytosol] + 0.2211 L-Proline [cytosol] + 0.003158 Mn2+ [cytosol] → 59.81 ADP [cytosol] + 59.81 H+ [cytosol] + 59.806 Phosphate [cytosol] + 0.7739 Diphosphate [cytosol]. core biomass reaction, encoded by NONE.
- H2O + galactosamine-6-P → Ammonium + D-Tagatose 6-phosphate in the cytosol. Galactosamine-6-phosphate deaminase, encoded by UTI89_C3611.
- 2 Reduced glutathione + glutaredoxin (oxidized) → glutaredoxin (reduced) + Oxidized glutathione in the cytosol. glutaredoxin reductase (EC 1.8.4.2), encoded by (UTI89_C4194) or (UTI89_C0859) or (UTI89_C1863) or (UTI89_C1197).
- Reduced glutathione + 1-chloro-2,4-dinitrobenzene ⇌ H+ + 2,4-dinitrophenyl-S-glutathione + hydrochloric acid in the cytosol. glutathione S-transferase, encoded by (UTI89_C1842) or (UTI89_C2615) or (UTI89_C2616).
- CO2 + H2O ⇌ H+ + Bicarbonate in the cytosol. HCO3 equilibration reaction (EC 4.2.1.1), encoded by UTI89_C0139.
- L-Glutamine + S-Adenosyl-L-methionine → H+ + S-Adenosyl-L-homocysteine + N5-methyl-L-glutamine in the cytosol. N5-glutamine methyltransferase, encoded by UTI89_C2646.
- Phosphate + Oxalureate → Oxamate + Carbamoyl phosphate in the cytosol. oxamate transcarbamoylase (EC 2.1.3.5), encoded by NONE.
- Oxamate (m_oxam_c_Cytosol) → Oxamate (m_oxam_c_Cytosol_boundary) in the cytosol. Sink needed to allow oxamate to leave system, encoded by NONE.
- Phosphonate + H2O → Phosphate + H2 in the periplasm. Phosphonate hydrogenase (periplasm), encoded by UTI89_C0404.
- 2-keto-3-deoxy-L-rhamnonate (KDR) ⇌ D-Lactaldehyde + Pyruvate in the cytosol. retro-aldol cleavage, encoded by UTI89_C2557.
- H2O + Selenide + ATP → AMP + Phosphate + Selenophosphate in the cytosol. Selenophosphate synthase (EC 2.7.9.3), encoded by UTI89_C1978.
- 2-succinyl-5-enolpyruvyl-6-hydroxy-3-cyclohexene-1-carboxylate → (1R,6R)-6-hydroxy-2-succinylcyclohexa-2,4-diene-1-carboxylate + Pyruvate + H+ in the cytosol. (1R,6R)-2-succinyl-6-hydroxy-2,4-cyclohexadiene-1-carboxylate synthase, encoded by UTI89_C2579.
- 2 H+ + 2 Superoxide anion → O2 + Hydrogen peroxide in the cytosol. superoxide dismutase (EC 1.15.1.1), encoded by (UTI89_C4532) or (UTI89_C1865).
- 2 Superoxide anion + 2 H+ → O2 + Hydrogen peroxide in the periplasm. superoxide dismutase (EC 1.15.1.1), encoded by UTI89_C1854.
- Reduced thioredoxin + Hydrogen peroxide → 2 H2O + Oxidized thioredoxin in the cytosol. hydrogen peroxide reductase (thioredoxin), encoded by (UTI89_C2840 and UTI89_C2951) or (UTI89_C2840 and UTI89_C4380).
- O2 + 2 H2O + Urate → CO2 + Allantoin + Hydrogen peroxide in the cytosol. uricase (EC 1.7.3.3), encoded by NONE.
- oxalate + formyl-CoA → oxalyl-CoA + Formate in the cytosol. formyl-CoA transferase, encoded by UTI89_C2742.
- oxalyl-CoA + H+ ⇌ CO2 + formyl-CoA in the cytosol. oxalyl-CoA carboxylase, encoded by UTI89_C2741.